B_eggerthii (behzadk/ParaGEM): Glycine and Serine Metabolism
Organism: an organism or community that the file does not name
10 reactions and 10 genes.
The model file names no subsystems; reactions are grouped by the subsystem or pathway that their identifiers have in BiGG, VMH, KEGG or MetaCyc, so a group may be only a fragment of its pathway.

1. D-serine dehydrogenase (DSERDHr)
   NADP+ + D-Serine <-> 2-Aminomalonate semialdehyde + H+ + NADPH  (cytosol)
   Genes: EEC53483_1

2. L-serine dehydrogenase (LSERDHr), EC 1.1.1.276
   NADP+ + L-Serine <-> 2-Aminomalonate semialdehyde + H+ + NADPH  (cytosol)
   Genes: EEC53483_1

3. Glycerate kinase (GLYCK2), EC 2.7.1.31
   ATP + (R)-Glycerate -> D-Glycerate 2-phosphate + ADP + H+  (cytosol)
   Genes: EEC53538_1

4. Phosphoglycerate dehydrogenase (PGCD), EC 1.1.1.95
   3-Phospho-D-glycerate + NAD+ -> 3-Phosphohydroxypyruvate + H+ + NADH  (cytosol)
   Genes: EEC53521_1

5. Phosphoserine transaminase (PSERT), EC 2.6.1.52
   3-Phosphohydroxypyruvate + L-Glutamate -> 2-Oxoglutarate + O-Phospho-L-serine  (cytosol)
   Genes: EEC53519_1

6. Phosphoserine phosphatase (L-serine) (PSP_L), EC 3.1.3.3
   H2O + O-Phospho-L-serine -> Phosphate + L-Serine  (cytosol)
   Genes: EEC53109_1

7. Glycine hydroxymethyltransferase, reversible (GHMT2r), EC 2.1.2.1
   L-Serine + 5,6,7,8-Tetrahydrofolate <-> Glycine + H2O + 5,10-Methylenetetrahydrofolate  (cytosol)
   Genes: EEC53187_1

8. Glycine C-acetyltransferase (GLYAT), EC 2.3.1.37
   Acetyl-CoA + Glycine <-> L-2-Amino-3-oxobutanoate + CoA  (cytosol)
   Genes: EEC53120_1 or EEC53922_1

9. L-serine deaminase (SERD_L), EC 4.3.1.19
   L-Serine -> Ammonium + Pyruvate  (cytosol)
   Genes: EEC53679_1 or EEC54309_1

10. D-serine deaminase (SERD_D), EC 4.3.1.18
   D-Serine -> Ammonium + Pyruvate  (cytosol)
   Genes: EEC54309_1